Aminosugar metabolism in Parabacteroides sp. 20_3
Subsystem of Bacteroides sp. 20_3 (Tharos-ux/miscoto_tp), a genome-scale metabolic model of Parabacteroides sp. 20_3. It holds 17 reactions and 26 genes.

reaction | equation | compartment | EC | gene rule | PMID
AHEXASE3: Hexosaminidase | H2O + N,N-diacetylchitobiose <=> 2 N-acetyl-D-glucosamine | cytosol | 3.2.1.52 | 0000000.0.peg.1415 or 0000000.0.peg.2485 or 0000000.0.peg.3124 or (0000000.0.peg.3326 and 0000000.0.peg.4195) | -
ACGAM2E: N-acetylglucosamine 2-epimerase | N-acetyl-D-glucosamine <=> N-acetyl-D-mannosamine | cytosol | 5.1.3.8 | 0000000.0.peg.1423 or 0000000.0.peg.4190 | -
ACNAMS: N-acetylneuraminate synthase | H2O + N-acetyl-D-mannosamine + Phosphoenolpyruvate => phosphate + N-acetylneuraminate | cytosol | 2.5.1.56, 4.1.3.19 | 0000000.0.peg.2224 | -
ACNML: N-Acetylneuraminate lyase | N-acetylneuraminate => N-acetyl-D-mannosamine + pyruvate | cytosol | 4.1.3.3 | 0000000.0.peg.4189 | -
UAG2EMA: UDP-N-acetyl-D-glucosamine 2-epimerase (Hydrolysis) | H2O + UDP-N-acetyl-alpha-D-glucosamine(2-) <=> H+ + N-acetyl-D-mannosamine + UDP | cytosol | 5.1.3.14 | 0000000.0.peg.2097 or 0000000.0.peg.3063 or 0000000.0.peg.343 | -
CMPSAS: CMP sialic acid synthase | N-acetylneuraminate + CTP => Diphosphate + CMP-N-acetyl-beta-neuraminate(2-) | cytosol | 2.7.7.43 | 0000000.0.peg.2222 or 0000000.0.peg.344 | -
AMANAPEr: N-acetylmannosamine 6-phosphate epimerase | N-acetyl-D-mannosamine 6-phosphate(2-) <=> N-acetyl-D-glucosamine 6-phosphate(2-) | cytosol | 5.1.3.9 | 0000000.0.peg.1805 | -
AGDC: N-acetylglucosamine-6-phosphate deacetylase | H2O + N-acetyl-D-glucosamine 6-phosphate(2-) => acetate + D-Glucosamine 6-phosphate | cytosol | 3.5.1.25 | (0000000.0.peg.1154 and 0000000.0.peg.1155) or 0000000.0.peg.140 | -
G6PDA: glucosamine-6-phosphate deaminase | H2O + D-Glucosamine 6-phosphate => Ammonium + D-Fructose 6-phosphate | cytosol | 3.5.99.6 | 0000000.0.peg.1156 or 0000000.0.peg.635 | -
GF6PTA: glutamine-fructose-6-phosphate transaminase | L-glutamine + D-Fructose 6-phosphate => L-glutamate(1-) + D-Glucosamine 6-phosphate | cytosol | 2.6.1.16 | - | -
CDPGHL: CDPglucose 4,6-hydro-lyase | CDPglucose => H2O + CDP-4-dehydro-6-deoxy-D-glucose | cytosol | 4.2.1.45 | 0000000.0.peg.2292 | -
UAGDP: UDP-N-acetylglucosamine diphosphorylase | H+ + UTP + N-Acetyl-D-glucosamine 1-phosphate => Diphosphate + UDP-N-acetyl-alpha-D-glucosamine(2-) | cytosol | 2.7.7.23 | - | -
UAG2E: UDP-N-acetylglucosamine 2-epimerase | UDP-N-acetyl-alpha-D-glucosamine(2-) <=> UDP-N-acetyl-D-mannosamine | cytosol | 5.1.3.14 | 0000000.0.peg.2097 or 0000000.0.peg.3063 or 0000000.0.peg.343 | -
UAG4E: UDP-N-acetylglucosamine 4-epimerase | UDP-N-acetyl-alpha-D-glucosamine(2-) <=> UDP-N-acetyl-D-galactosamine(2-) | cytosol | 5.1.3.7 | 0000000.0.peg.3604 | -
UAGAAT: UDP-N-acetylglucosamine acyltransferase | (R)-3-Hydroxytetradecanoyl-[acyl-carrier protein] + UDP-N-acetyl-alpha-D-glucosamine(2-) <=> acyl carrier protein + UDP-3-O-(3-hydroxytetradecanoyl)-N-acetylglucosamine | cytosol | 2.3.1.129 | 0000000.0.peg.3730 or 0000000.0.peg.3983 | -
UAGCVT_r: UDP-N-acetylglucosamine 1-carboxyvinyltransferase (EC 2.5.1.7) | UDP-N-acetyl-alpha-D-glucosamine(2-) + Phosphoenolpyruvate <=> phosphate + UDP-N-acetyl-3-O-(1-carboxyvinyl)-D-glucosamine | cytosol | 2.5.1.7 | 0000000.0.peg.3636 | -
UDPGALM: UDPgalactopyranose mutase | UDP-D-galactose(2-) => UDP-D-galacto-1,4-furanose | cytosol | 5.4.99.9 | 0000000.0.peg.1236 | -